# Carbon fixation pathways in prokaryotes - Burkholderia thailandensis 2002721723
KEGG pathway btq00720
Organism: Burkholderia thailandensis 2002721723 (Prokaryotes > Bacteria > Betaproteobacteria > Burkholderia)
The steps and any description are KEGG's general ones. This genome's genes are matched to them by orthology.
Class: Metabolism > Energy metabolism

Phosphate acetyltransferase-acetate kinase pathway, acetyl-CoA => acetate (module M00579, complete in this genome):
1. Acetyl-CoA <=> Acetyl phosphate. Acetyl-CoA + Orthophosphate <=> CoA + Acetyl phosphate (R00230, EC 2.3.1.8). Catalysed by phosphate acetyltransferase: BTQ_3710.
2. Acetyl phosphate <=> Acetate. ATP + Acetate <=> ADP + Acetyl phosphate (R00315, EC 2.7.2.1). Catalysed by acetate kinase: ackA (BTQ_3709).

Reductive citrate cycle (Arnon-Buchanan cycle) (module M00173, partly present):
1. Acetyl-CoA => Pyruvate. Reaction R01196 or R10866. No gene is listed for this step.
2. Pyruvate => Phosphoenolpyruvate. ATP + Pyruvate + H2O <=> AMP + Phosphoenolpyruvate + Orthophosphate (R00199, EC 2.7.9.2). Catalysed by pyruvate, water dikinase: ppsA (BTQ_1864).
3. Phosphoenolpyruvate => Oxaloacetate. Orthophosphate + Oxaloacetate <=> H2O + Phosphoenolpyruvate + CO2 (R00345, EC 4.1.1.31). Catalysed by phosphoenolpyruvate carboxylase: BTQ_888.
4. Oxaloacetate => (S)-Malate. (S)-Malate + NAD+ <=> Oxaloacetate + NADH + H+ (R00342, EC 1.1.1.37). Catalysed by malate dehydrogenase: mdh (BTQ_3950), mdh (BTQ_4904).
5. (S)-Malate <=> Fumarate. (S)-Malate <=> Fumarate + H2O (R01082, EC 4.2.1.2). Catalysed by fumarate hydratase, class I: BTQ_5298; fumarate hydratase, class II: fumC (BTQ_2236).
6. Fumarate <=> Succinate. Quinone + Succinate <=> Hydroquinone + Fumarate (R02164, EC 1.3.5.1). Catalysed by succinate dehydrogenase flavoprotein subunit: sdhA (BTQ_3954); succinate dehydrogenase iron-sulfur subunit: BTQ_3955, BTQ_3655; succinate dehydrogenase cytochrome b subunit: sdhC (BTQ_3952); succinate dehydrogenase membrane anchor subunit: sdhD (BTQ_3953).
7. Succinate => Succinyl-CoA. ATP + Succinate + CoA <=> ADP + Orthophosphate + Succinyl-CoA (R00405, EC 6.2.1.5). Catalysed by succinyl-CoA synthetase alpha subunit: sucD (BTQ_665); succinyl-CoA synthetase beta subunit: sucC (BTQ_664).
8. Succinyl-CoA => 2-Oxoglutarate. Reaction R01197. No gene is listed for this step.
9. 2-Oxoglutarate => Isocitrate. Isocitrate + NADP+ <=> 2-Oxoglutarate + CO2 + NADPH + H+ (R00267, EC 1.1.1.42). Catalysed by isocitrate dehydrogenase: icd (BTQ_779).
10. Isocitrate => cis-Aconitate. Isocitrate <=> cis-Aconitate + H2O (R01900, EC 4.2.1.3). Catalysed by aconitate hydratase: acnA (BTQ_3946).
11. cis-Aconitate => Citrate. Citrate <=> cis-Aconitate + H2O (R01325, EC 4.2.1.3). Catalysed by aconitate hydratase: acnA.
12. Citrate => (3S)-Citryl-CoA. Reaction R01322. No gene is listed for this step.
13. (3S)-Citryl-CoA => Oxaloacetate + Acetyl-CoA. Reaction R00354. No gene is listed for this step.

Further reactions:
  Acetyl-CoA => Malonyl-CoA. ATP + Acetyl-CoA + HCO3- <=> ADP + Orthophosphate + Malonyl-CoA (R00742, EC 6.4.1.2). Catalysed by acetyl-CoA carboxylase, biotin carboxylase subunit: accC (BTQ_2767); acetyl-CoA carboxylase carboxyl transferase subunit alpha: accA (BTQ_4967), accA (BTQ_1967); acetyl-CoA carboxylase carboxyl transferase subunit beta: accD (BTQ_3974); acetyl-CoA carboxylase biotin carboxyl carrier protein: accB (BTQ_2766).
  Acetoacetyl-CoA => Acetyl-CoA. 2 Acetyl-CoA <=> CoA + Acetoacetyl-CoA (R00238, EC 2.3.1.9). Catalysed by acetyl-CoA C-acetyltransferase: BTQ_80, BTQ_366, BTQ_1771, BTQ_1658, BTQ_1663.
  10-Formyltetrahydrofolate => 5,10-Methenyltetrahydrofolate. 5,10-Methenyltetrahydrofolate + H2O <=> 10-Formyltetrahydrofolate + H+ (R01655, EC 3.5.4.9). Catalysed by methylenetetrahydrofolate dehydrogenase (NADP+) / methenyltetrahydrofolate cyclohydrolase: BTQ_2053.
  5,10-Methenyltetrahydrofolate => 5,10-Methylenetetrahydrofolate. 5,10-Methylenetetrahydrofolate + NADP+ <=> 5,10-Methenyltetrahydrofolate + NADPH (R01220, EC 1.5.1.5). Catalysed by methylenetetrahydrofolate dehydrogenase (NADP+) / methenyltetrahydrofolate cyclohydrolase: BTQ_2053.
  5,10-Methylenetetrahydrofolate => 5-Methyltetrahydrofolate. 5-Methyltetrahydrofolate + NAD+ <=> 5,10-Methylenetetrahydrofolate + NADH + H+ (R07168, EC 1.5.1.54). Catalysed by methylenetetrahydrofolate reductase (NADH): metF (BTQ_3103).
  Acetate => Acetyl-CoA. ATP + Acetate + CoA <=> AMP + Diphosphate + Acetyl-CoA (R00235, EC 6.2.1.1). Catalysed by acetyl-CoA synthetase: BTQ_1265, acs (BTQ_5295), BTQ_4214, BTQ_5088.

Modules complete in this genome:
  Phosphate acetyltransferase-acetate kinase pathway, acetyl-CoA => acetate (M00579)
